A KEGG organism pathway
Organism: Microbacterium sp. BH-3-3-3 (Prokaryotes > Bacteria > Actinomycetota > Microbacterium)
Projected from a reference pathway through KEGG orthologs, so not all of it need apply to this organism.

Reaction sequence 1 (genes listed for only part of it)
(1) 3,4-Dihydroxyphenylacetate => 2-Hydroxy-5-carboxymethylmuconate semialdehyde. Reaction R03303. No gene is listed for this step.
(2) 2-Hydroxy-5-carboxymethylmuconate semialdehyde => 5-Carboxymethyl-2-hydroxymuconate. 2-Hydroxy-5-carboxymethylmuconate semialdehyde + NAD+ + H2O <=> 5-Carboxymethyl-2-hydroxymuconate + NADH + H+ (R04418, EC 1.2.1.60). Catalysed by 5-carboxymethyl-2-hydroxymuconic-semialdehyde dehydrogenase: BJP65_05175.
(3) 5-Carboxymethyl-2-hydroxymuconate => 5-Carboxy-2-oxohept-3-enedioate. Reaction R04379. No gene is listed for this step.
(4) 5-Carboxy-2-oxohept-3-enedioate => 2-Hydroxyhepta-2,4-dienedioate. 5-Carboxy-2-oxohept-3-enedioate <=> 2-Hydroxyhepta-2,4-dienedioate + CO2 (R04380, EC 4.1.1.68). Catalysed by 5-oxopent-3-ene-1,2,5-tricarboxylate decarboxylase / 2-hydroxyhepta-2,4-diene-1,7-dioate isomerase: BJP65_05165.
(5) 2-Hydroxyhepta-2,4-dienedioate => 2-Oxohept-3-enedioate. 2-Oxohept-3-enedioate <=> 2-Hydroxyhepta-2,4-dienedioate (R04134, EC 5.3.3.-). Catalysed by 5-oxopent-3-ene-1,2,5-tricarboxylate decarboxylase / 2-hydroxyhepta-2,4-diene-1,7-dioate isomerase: BJP65_05165.

Further reactions
Catechol => 2-Hydroxymuconate semialdehyde. Catechol + Oxygen <=> 2-Hydroxymuconate semialdehyde (R00816, EC 1.13.11.2). Catalysed by catechol 2,3-dioxygenase: BJP65_09765.
4-Methylcatechol => 2-Hydroxy-5-methyl-cis,cis-muconic semialdehyde. 4-Methylcatechol + Oxygen <=> 2-Hydroxy-5-methyl-cis,cis-muconic semialdehyde (R05295, EC 1.13.11.2). Catalysed by catechol 2,3-dioxygenase: BJP65_09765.
trans-Cinnamate => cis-3-(3-Carboxyethenyl)-3,5-cyclohexadiene-1,2-diol. trans-Cinnamate + Oxygen + NADH + H+ <=> cis-3-(3-Carboxyethenyl)-3,5-cyclohexadiene-1,2-diol + NAD+ (R06783, EC 1.14.12.19). Catalysed by 3-phenylpropionate/trans-cinnamate dioxygenase ferredoxin reductase component: BJP65_08000; 3-phenylpropionate/trans-cinnamate dioxygenase ferredoxin component: BJP65_02085.
3,4-Dihydroxybenzoate => 3-Carboxy-cis,cis-muconate. 3,4-Dihydroxybenzoate + Oxygen <=> 3-Carboxy-cis,cis-muconate (R01631, EC 1.13.11.3). Catalysed by protocatechuate 3,4-dioxygenase, alpha subunit: BJP65_09625; protocatechuate 3,4-dioxygenase, beta subunit: BJP65_09620.
3-Carboxy-cis,cis-muconate => 2-Carboxy-2,5-dihydro-5-oxofuran-2-acetate. 2-Carboxy-2,5-dihydro-5-oxofuran-2-acetate <=> 3-Carboxy-cis,cis-muconate (R03307, EC 5.5.1.2). Catalysed by 3-carboxy-cis,cis-muconate cycloisomerase: BJP65_09630.
2-Carboxy-2,5-dihydro-5-oxofuran-2-acetate => 2-Oxo-2,3-dihydrofuran-5-acetate. 2-Carboxy-2,5-dihydro-5-oxofuran-2-acetate <=> 2-Oxo-2,3-dihydrofuran-5-acetate + CO2 (R03470, EC 4.1.1.44). Catalysed by 4-carboxymuconolactone decarboxylase: BJP65_09215, BJP65_09640.
4-Hydroxybenzoate => 3,4-Dihydroxybenzoate. 4-Hydroxybenzoate + Oxygen + NADPH + H+ <=> 3,4-Dihydroxybenzoate + NADP+ + H2O (R01298, EC 1.14.13.2). Catalysed by p-hydroxybenzoate 3-monooxygenase: BJP65_09610.
2,3-Dihydroxytoluene => 2-Hydroxy-6-keto-2,4-heptadienoate. 2,3-Dihydroxytoluene + Oxygen <=> 2-Hydroxy-6-keto-2,4-heptadienoate (R04089, EC 1.13.11.2). Catalysed by catechol 2,3-dioxygenase: BJP65_09765.
epsilon-Caprolactone => 6-Hydroxyhexanoic acid. epsilon-Caprolactone + H2O <=> 6-Hydroxyhexanoic acid (R03751, EC 3.1.1.17). Catalysed by gluconolactonase: BJP65_15630.
3-Vinylcatechol => 2-Hydroxy-6-oxoocta-2,4,7-trienoate. 3-Vinylcatechol + Oxygen <=> 2-Hydroxy-6-oxoocta-2,4,7-trienoate (R05404, EC 1.13.11.2). Catalysed by catechol 2,3-dioxygenase: BJP65_09765.
Phenylpropanoate => cis-3-(Carboxy-ethyl)-3,5-cyclo-hexadiene-1,2-diol. Phenylpropanoate + Oxygen + NADH + H+ <=> cis-3-(Carboxy-ethyl)-3,5-cyclo-hexadiene-1,2-diol + NAD+ (R06782, EC 1.14.12.19). Catalysed by 3-phenylpropionate/trans-cinnamate dioxygenase ferredoxin reductase component: BJP65_08000; 3-phenylpropionate/trans-cinnamate dioxygenase ferredoxin component: BJP65_02085.

This pathway is Degradation of aromatic compounds - Microbacterium sp. BH-3-3-3.
KEGG pathway mih01220
Class: Pathway map

Microorganisms are known to be capable of degrading diverse chemical substances including man-made chemicals in the environment that are mostly aromatic compounds. This diagram illustrates combination patterns of reaction modules for biodegradation of aromatic compounds, consisting of three main types of ring dihydroxylation modules, followed by meta- or ortho-cleavage modules, together with an optional preprocessing module for converting methyl group to carboxyl group on the aromatic ring.
